Lactobacillus rhamnosus DSM 20021 = JCM 1136 = NBRC 3425 (Tjmoutinho/Lactobacillus): Glutathione metabolism
Organism: Lacticaseibacillus rhamnosus DSM 20021 = JCM 1136 = NBRC 3425
5 reactions and 6 genes.
The model file names no subsystems; reactions are grouped by the subsystem or pathway that their identifiers have in BiGG, VMH, KEGG or MetaCyc, so a group may be only a fragment of its pathway.

1. L-cysteinylglycine dipeptidase, EC 3.4.11.1, 3.4.11.2, 3.4.11.23
   H2O + Cys-Gly ⇌ Glycine + L-Cysteine  (cytosol)
   Genes: 1423797_._7_._peg_._1512 or (1423797_._7_._peg_._1201 or 1423797_._7_._peg_._144)

2. L-Glutamate:L-cysteine gamma-ligase (ADP-forming), EC 6.3.2.2
   ATP + L-Glutamate + L-Cysteine → ADP + Phosphate + H+ + gamma-Glutamylcysteine  (cytosol)
   Genes: 1423797_._7_._peg_._842

3. glutathione gamma-glutamylaminopeptidase, EC 2.3.2.2, 3.4.19.13
   L-Glutamate + Cys-Gly → H2O + GSH  (cytosol)

4. Glutathione:hydrogen-peroxide oxidoreductase, EC 1.11.1.9
   H2O2 + 2 GSH → 2 H2O + Oxidized glutathione  (cytosol)
   Genes: 1423797_._7_._peg_._1288 or 1423797_._7_._peg_._1288

5. Thiosulfate:thiol sulfurtransferase, EC 2.8.1.3
   2 GSH + H2S2O3 ⇌ H+ + Sulfite + Oxidized glutathione + H2S  (cytosol)
   Genes: 1423797_._7_._peg_._2277

Genes: 1423797_._7_._peg_._842, 1423797_._7_._peg_._1512, 1423797_._7_._peg_._1201, 1423797_._7_._peg_._144, 1423797_._7_._peg_._1288, 1423797_._7_._peg_._2277